iPfu, Genome-scale metabolic model of Pyrococcus furiosus Strain DSM 3638 (zhanglab/GEM-iPfu): genome-scale metabolic model of an organism or community that the file does not name
File b971180d_YM_closed.sbml in the GitHub repository zhanglab/GEM-iPfu.

The model has 749 reactions, 777 metabolites and 575 genes. Metabolites by compartment: cytosol 650, extracellular space 127.

Subsystems (reactions, genes):
- Reactions with no subsystem: 113, 87
- "Transport": 77, 132
- Exchange and demand reactions: 77, 0
- "Nucleotide metabolism": 52, 33
- "Branch-chain amino acids metabolism, Valine, leucine and isoleucine metabolism": 24, 18
- "Central Metabolism": 23, 19
- "Lipid metabolism": 22, 17
- "Vitamins Cofactor Biosynthesis": 21, 17
- "Aromatic amino acid biosynthesis, Phenylalanine, tyrosine and tryptophan biosynthesis": 17, 17
- "Cysteine and methionine metabolism": 15, 16
- "Central carbon metabolism, Glycolysis or Gluconeogenesis": 15, 14
- "Aromatic amino acids metabolism, Tyrosine, Tryptophan and Phenylalanine Metabolism": 15, 14
- "Folate biosynthesis": 11, 5
- "Polyamine biosynthesis": 10, 5
- "Lysine biosynthesis": 10, 15
- "Histidine metabolism": 10, 9
- "Starch and sucrose metabolism": 9, 3
- "Alanine and Aspartate Metabolism": 9, 10
- "Biosynthesis of compatible solute": 9, 8
- "Biomass": 8, 0
- "Central carbon metabolism, Pentose bisphosphate pathway": 8, 6
- "Nicotinate and Nicotinamide Metabolism": 7, 6
- "Arginine biosynthesis": 6, 7
- "Arginine and proline metabolism": 6, 6
- "Amino sugar and nucleotide sugar metabolism": 6, 6
- "Vitamin and cofactor biosynthesis, Thiamine metabolism": 6, 2
- "Coenzyme A Biosynthesis": 5, 4
- "Nucleotide metabolism, Purine metabolism": 5, 3
- "Glutamate metabolism": 5, 4
- "Glycine and Serine Metabolism": 5, 5
- "Central carbon metabolism, Pentose phosphate pathway": 5, 3
- "Glycan degradation, Chitin degradation I (archaea)": 5, 3
- "Cyanoamino acid metabolism": 5, 1
- "Glycine, serine and threonine metabolism": 4, 4
- "Cysteine Metabolism": 4, 3
- "Antioxidation": 4, 3
- "Thiamine metabolism": 4, 3
- "Histidine Metabolism": 4, 4
- "Energy metabolism": 4, 37
- "Threonine and Lysine Metabolism": 3, 4
- "Branch-chain amino acids metabolism, Valine, leucine and isoleucine biosynthesis": 3, 5
- "Nicotinate and nicotinamide metabolism": 3, 1
- "Arginine and Proline Metabolism": 3, 3
- "Riboflavin metabolism": 3, 1
- "Other": 3, 3
- "Chloroalkane and chloroalkene degradation": 3, 3
- "transport": 2, 7
- "Central carbon metabolism, Citrate cycle, Pyruvate metabolism": 2, 8
- "Central carbon metabolism, Glycolysis or Gluconeogenesis, amino acid degradation": 2, 5
- "Alanine, aspartate and glutamate metabolism": 2, 2
- "Alanine, aspartate and glutamate metabolism, CoA biosynthesis": 2, 1
- "Glycine and Theronine metaboism": 2, 2
- "Central carbon metabolism, Citrate cycle, amino acid degradation": 2, 3
- "Pyrimidine metabolism": 2, 2
- "Central carbon metabolism, Citrate cycle": 2, 3
- "Galactose metabolism, Amino sugar and nucleotide sugar metabolism": 2, 2
- "Glycan biosynthesis": 2, 2
- "Arginine biosynthesis, Alanine, aspartate and glutamate metabolism": 2, 2
- "Pantothenate and CoA biosynthesis": 2, 1
- "One carbon pool by folate": 2, 0
- "Central carbon metabolism, Citrate cycle, Glyoxylate and dicarboxylate metabolism, Carbon fixation pathways in prokaryotes": 2, 1
- "Styrene degradation": 2, 1
- "Methionine Metabolism": 2, 4
- "Ubiquinone and other terpenoid-quinone biosynthesis": 2, 1
- "Naphthalene degradation": 2, 2
- "DMSO reduction": 1, 0
- "Nitrogen metabolism": 1, 1
- "Glutamine Metabolism, Nicotinate and Nicotinamide Metabolism": 1, 1
- "Cysteine and Serine metabolism": 1, 1
- "Branch-chain amino acids metabolism, Valine, leucine and isoleucine metabolism, Butanoate metabolism, C5-Branched dibasic acid metabolism": 1, 1
- "Glutamine Metabolism": 1, 1
- "Purine metabolism": 1, 0
- "Pyruvate metabolism": 1, 1
- "Central carbon metabolism, Citrate cycle, Glyoxylate and dicarboxylate metabolism": 1, 1
- "Glyoxylate and dicarboxylate metabolism, Methane metabolism": 1, 1
- "Monobactam biosynthesis, Sulfur metabolism": 1, 2
- "Pyrimidine metabolism, Alanine, aspartate and glutamate metabolism": 1, 2
- "Glycine, serine and threonine metabolism, Methane metabolism, Carbon metabolism": 1, 1
- "Glyoxylate and dicarboxylate metabolism": 1, 1
- "Alanine, aspartate and glutamate metabolism, Amino sugar and nucleotide sugar metabolism": 1, 2
- "sulfur metabolism": 1, 0
- "Cysteine and methionine metabolism, One carbon pool by folate": 1, 1
- "Central carbon metabolism, Pentose phosphate pathway, Nucleotide metabolism, Purine metabolism": 1, 1
- "Branch-chain amino acids metabolism, Valine, leucine and isoleucine metabolism, Pyruvate metabolism": 1, 3
- "Valine, leucine and isoleucine biosynthesis": 1, 0
- "Aromatic amino acid biosynthesis, Phenylalanine, tyrosine and tryptophan biosynthesis, Novobiocin biosynthesis": 1, 2
- "Nucleotide metabolism, DMSO reduction": 1, 1
- "Lysine degradation": 1, 0
- "Butanoate metabolism": 1, 2
- "Coenzyme A Biosynthesis, Pantothenate and CoA biosynthesis": 1, 1
- "Tryptophan metabolism": 1, 1
- "Amino Acid Metabolism": 1, 1
- "Tyrosine metabolism": 1, 2
- "Selenocompound metabolism": 1, 2
- ["Ubiquinone and other terpenoid-quinone biosynthesis", "Biosynthesis of secondary metabolites"]: 1, 1
- "Valine, leucine and isoleucine degradation": 1, 1
- "Aminobenzoate degradation": 1, 1
- "Sulfur metabolism": 1, 1
- "Nucleotide metabolism, Purine Metabolism": 1, 1
- "Methane metabolism": 1, 1
- "Vitamin and cofactor biosynthesis, Riboflavin metabolism": 1, 0
- "Monobactam biosynthesis, Lysine biosynthesis": 1, 1
- "Lipoic acid metabolism": 1, 1
- "Arginine Metabolism": 1, 0
- "Acetoin production": 1, 0
- "Cysteine and Cysteine and methionine metabolism": 1, 1
- "Lipid Cell Wall Metabolism": 1, 0
- "Energy Metabolism": 1, 2
- "Central carbon metabolism, Pentose phoshate pathway": 1, 0
- "Polyamine biosynthesis, Methionine metabolism": 1, 0